Glutathione metabolism in Campylobacter jejuni subsp. doylei
Subsystem of 32021.6 (emmamglass/PATHGENN), a genome-scale metabolic model of Campylobacter jejuni subsp. doylei. It holds 9 reactions and 7 genes.
The model file names no subsystems; reactions are grouped by the subsystem or pathway that their identifiers have in BiGG, VMH, KEGG or MetaCyc, so a group may be only a fragment of its pathway.
Gene identifiers with a prefix, such as cjd:JJD26997_1399, appear to be sequence matches in KEGG and can belong to other species.

1. Isocitrate Dehydrogenase (Nadp+) (rxn33806_c), EC 1.1.1.42
   NADP + Isocitrate -> NADPH + CO2 + 2-Oxoglutarate  (cytosol)
   Genes: cjd:JJD26997_1399

2. 5-OXOPROLINASE-(ATP-HYDROLYSING)-RXN (rxn30590_c), EC 3.5.2.9
   5-Oxoproline + 2 H2O + ATP <-> ADP + Phosphate + L-Glutamate + H+  (cytosol)
   Genes: pls:VT03_29825

3. (5-Glutamyl)-peptide:amino-acid 5-glutamyltransferase (rxn11997_c), EC 2.3.2.2
   R-S-Glutathione + H2O <-> R-S-Cysteinylglycine + L-Glutamate  (cytosol)
   Genes: cjd:JJD26997_0042

4. Glutathione Gamma-Glutamylaminopeptidase (rxn33431_c), EC 2.3.2.2, 3.4.19.13
   H2O + GSH <-> L-Glutamate + Cys-Gly  (cytosol)
   Genes: cjd:JJD26997_0042

5. L-cysteinylglycine dipeptidase (rxn32991_c), EC 3.4.11.1, 3.4.11.2, 3.4.11.23
   Cys-Gly + H2O <-> Glycine + L-Cysteine  (cytosol)
   Genes: mfun:GXM21_11315 or cjd:JJD26997_0809 or cjd:JJD26997_0885

6. Cytosol Aminopeptidase (rxn31689_c), EC 3.4.11.1, 3.4.11.2, 3.4.11.23
   R-S-Cysteinylglycine + H2O <-> R-S-Alanine + Glycine  (cytosol)
   Genes: mfun:GXM21_11315 or cjd:JJD26997_0809 or cjd:JJD26997_0885

7. Glutathione:L-Amino-Acid 5-Glutamyltransferase (rxn05952_c), EC 2.3.2.2
   L-Amino acid + GSH <-> (5-L-Glutamyl)-L-amino acid + Cys-Gly  (cytosol)
   Genes: cjd:JJD26997_0042

8. gamma-L-Glutamyl-L-cysteinyl-glycine:spermidine ligase (ADP-forming) (rxn01403_c), EC 6.3.1.8, 6.3.1.9
   Spermidine + ATP + GSH -> Glutathionylspermidine + ADP + Phosphate + H+  (cytosol)
   Genes: hpit:NCTC13334_00926

9. gamma-L-Glutamyl-L-cysteinyl-glycine:spermidine amidase (rxn01404_c), EC 3.5.1.-, 3.5.1.78
   H2O + Glutathionylspermidine <-> GSH + Spermidine  (cytosol)
   Genes: hpit:NCTC13334_00926

Genes: hpit:NCTC13334_00926, mfun:GXM21_11315, cjd:JJD26997_0809, cjd:JJD26997_0885, cjd:JJD26997_1399, pls:VT03_29825, cjd:JJD26997_0042